One subsystem of AGORA 1.03 Alloprevotella tannerae ATCC 51259, a genome-scale metabolic model of Alloprevotella tannerae ATCC 51259: 3 reactions and 8 genes.

reaction | equation | compartment | EC | gene rule | PMID
Acetyl Coenzyme A Carboxylase | Acetyl-CoA + ATP + Bicarbonate -> ADP + H+ + Malonyl-CoA + phosphate | cytosol | 6.4.1.2 | g.2651.peg.696 or g.2651.peg.2811 | -
Malonyl Coenzyme A-Acp Transacylase | acyl carrier protein + Malonyl-CoA <-> CoA + Malonyl-[acyl-carrier protein] | cytosol | 2.3.1.-, 2.3.1.0, 2.3.1.39 | g.2651.peg.3263 or g.2651.peg.4196 | -
Acetyl Coenzyme A Acp Transacylase | acyl carrier protein + Acetyl-CoA <-> Acetyl-ACP + CoA | cytosol | 2.3.1.-, 2.3.1.179, 2.3.1.180 | (g.2651.peg.2656 or g.2651.peg.433) and (g.2651.peg.4135 or g.2651.peg.2306) | -

Subsystem: Fatty acid oxidation